Pathway: Biosynthesis of nucleotide sugars - Hoeflea alexandrii
KEGG pathway hoax01250
Organism: Hoeflea alexandrii (Prokaryotes > Bacteria > Alphaproteobacteria > Hoeflea)
Derived from the reference map by orthology, which does not show that the pathway is active here.
Only part of this genome's gene assignments is listed here.
Class: Pathway map

UDP-MurNAc biosynthesis, Fru-6P => UDP-MurNAc (module M00995, complete in this genome)
(1) D-Fructose 6-phosphate => D-Glucosamine 6-phosphate. L-Glutamine + D-Fructose 6-phosphate <=> L-Glutamate + D-Glucosamine 6-phosphate (R00768, EC 2.6.1.16). Catalysed by glutamine---fructose-6-phosphate transaminase (isomerizing): glmS (ABWH89_15300).
(2) D-Glucosamine 6-phosphate => alpha-D-Glucosamine 1-phosphate. Reaction R02060.
(3) alpha-D-Glucosamine 1-phosphate => N-Acetyl-alpha-D-glucosamine 1-phosphate. Acetyl-CoA + alpha-D-Glucosamine 1-phosphate <=> CoA + N-Acetyl-alpha-D-glucosamine 1-phosphate (R05332, EC 2.3.1.157). Catalysed by bifunctional UDP-N-acetylglucosamine pyrophosphorylase / glucosamine-1-phosphate N-acetyltransferase: glmU (ABWH89_15295).
(4) N-Acetyl-alpha-D-glucosamine 1-phosphate => UDP-N-acetyl-alpha-D-glucosamine. UTP + N-Acetyl-alpha-D-glucosamine 1-phosphate <=> Diphosphate + UDP-N-acetyl-alpha-D-glucosamine (R00416, EC 2.7.7.23). Catalysed by bifunctional UDP-N-acetylglucosamine pyrophosphorylase / glucosamine-1-phosphate N-acetyltransferase: glmU.
(5) UDP-N-acetyl-alpha-D-glucosamine => UDP-N-acetyl-3-(1-carboxyvinyl)-D-glucosamine. Phosphoenolpyruvate + UDP-N-acetyl-alpha-D-glucosamine <=> UDP-N-acetyl-3-(1-carboxyvinyl)-D-glucosamine + Orthophosphate (R00660, EC 2.5.1.7). Catalysed by UDP-N-acetylglucosamine 1-carboxyvinyltransferase: murA (ABWH89_00220).
(6) UDP-N-acetyl-3-(1-carboxyvinyl)-D-glucosamine => UDP-N-acetylmuramate. UDP-N-acetylmuramate + NAD+ <=> UDP-N-acetyl-3-(1-carboxyvinyl)-D-glucosamine + NADH + H+ (R03191, EC 1.3.1.98). Catalysed by UDP-N-acetylmuramate dehydrogenase: murB (ABWH89_09965). Alternatively: UDP-N-acetylmuramate + NADP+ <=> UDP-N-acetyl-3-(1-carboxyvinyl)-D-glucosamine + NADPH + H+ (R03192, EC 1.3.1.98). Catalysed by UDP-N-acetylmuramate dehydrogenase: murB.

CDP-Abe biosynthesis, Glc-1P => CDP-Abe (module M01030, partly present)
(1) D-Glucose 1-phosphate => CDP-glucose. CTP + D-Glucose 1-phosphate <=> Diphosphate + CDP-glucose (R00956, EC 2.7.7.33). Catalysed by glucose-1-phosphate cytidylyltransferase: rfbF (ABWH89_00585).
(2) CDP-glucose => CDP-4-dehydro-6-deoxy-D-glucose. CDP-glucose <=> CDP-4-dehydro-6-deoxy-D-glucose + H2O (R02426, EC 4.2.1.45). Catalysed by CDP-glucose 4,6-dehydratase: rfbG (ABWH89_00580).
(3) CDP-4-dehydro-6-deoxy-D-glucose => CDP-4-dehydro-3,6-dideoxy-D-glucose. Reaction R03391 or R03392.
(4) CDP-4-dehydro-3,6-dideoxy-D-glucose => CDP-abequose. Reaction R08711.

Further reactions
D-Arabinose 5-phosphate => 3-Deoxy-D-manno-octulosonate 8-phosphate. 3-Deoxy-D-manno-octulosonate 8-phosphate + Orthophosphate <=> Phosphoenolpyruvate + D-Arabinose 5-phosphate + H2O (R03254, EC 2.5.1.55). Catalysed by 2-dehydro-3-deoxyphosphooctonate aldolase (KDO 8-P synthase): kdsA (ABWH89_15855).
N-Acetylmuramate => N-Acetylmuramic acid alpha-1-phosphate. N-Acetylmuramate + ATP <=> N-Acetylmuramic acid alpha-1-phosphate + ADP (R11024, EC 2.7.1.221). Catalysed by N-acetylmuramate 1-kinase: tsaE (ABWH89_03140).
D-Glucose 1-phosphate => UDP-glucose. UTP + D-Glucose 1-phosphate <=> Diphosphate + UDP-glucose (R00289, EC 2.7.7.9). Catalysed by UTP--glucose-1-phosphate uridylyltransferase: galU (ABWH89_07560).
D-Glucose 1-phosphate => ADP-glucose. ATP + D-Glucose 1-phosphate <=> Diphosphate + ADP-glucose (R00948, EC 2.7.7.27). Catalysed by glucose-1-phosphate adenylyltransferase: glgC (ABWH89_07385).
alpha-D-Glucose 6-phosphate <=> D-Fructose 6-phosphate (R13199, EC 5.3.1.9). Catalysed by glucose-6-phosphate isomerase: pgi (ABWH89_00535).
N-Acetyl-D-glucosamine => N-Acetyl-alpha-D-glucosamine 1-phosphate. N-Acetyl-D-glucosamine + ATP <=> N-Acetyl-alpha-D-glucosamine 1-phosphate + ADP (R08968, EC 2.7.1.162, 2.7.1.-). Catalysed by N-acetylmuramate 1-kinase: tsaE.

Modules complete in this genome
UDP-Glc biosynthesis, Glc => UDP-Glc (M00549)
UDP-GlcNAc biosynthesis, prokaryotes, Fru-6P => UDP-GlcNAc (M00909)
UDP-MurNAc biosynthesis, Fru-6P => UDP-MurNAc (M00995)
